One subsystem of manualGapfilling (sysbiolux/ISB705MetabolicNetworkModeling), a genome-scale metabolic model of Arabidopsis thaliana: 8 reactions and 22 genes.

- beta-D-Fructose 1,6-bisphosphate <-> (2R)-2-Hydroxy-3-(phosphonooxy)-propanal_c + Glycerone phosphate_c in the unknownCompartment3. 1,6-Diphosphofructose aldolase, encoded by PDE345 or FBA1 or FBA6 or FBA8 or FBA7 or FBA5 or FBA2 or FBA4.
- Glycerone phosphate_c <-> (2R)-2-Hydroxy-3-(phosphonooxy)-propanal_c in the unknownCompartment3. D-Glyceraldehyde-3-phosphate ketol-isomerase, encoded by TIM or TPI.
- beta-D-Fructose 1,6-bisphosphate <-> (2R)-2-Hydroxy-3-(phosphonooxy)-propanal_p + Glycerone phosphate_p in the unknownCompartment6. 1,6-Diphosphofructose aldolase, encoded by PDE345 or FBA1 or FBA6 or FBA8 or FBA7 or FBA5 or FBA2 or FBA4.
- Glycerone phosphate_p <-> (2R)-2-Hydroxy-3-(phosphonooxy)-propanal_p in the unknownCompartment6. D-Glyceraldehyde-3-phosphate ketol-isomerase, encoded by TIM or TPI.
- alpha-D-Glucose_c <-> D-Fructose in the unknownCompartment3. alpha-D-Glucose aldose-ketose-isomerase, encoded by AT5G57655.
- ATP_c + D-Fructose -> ADP_c + beta-D-Fructose 6-phosphate in the unknownCompartment3. ATP:D-fructose 6-phosphotransferase, encoded by AT1G06030 or HXK3 or AT1G66430 or HXK2 or AT2G31390 or AT3G59480 or AT4G10260 or HXK1 or HKL3 or AT5G51830.
- ATP_c + beta-D-Fructose 6-phosphate -> ADP_c + beta-D-Fructose 2,6-bisphosphate in the unknownCompartment3. ATP:D-fructose-6-phosphate 2-phosphotransferase, encoded by F2KP.
- H2O_c + beta-D-Fructose 2,6-bisphosphate -> Orthophosphate_c + beta-D-Fructose 6-phosphate in the unknownCompartment3. 3.1.3.46-RXN, encoded by F2KP.

Genes: AT1G06030, HXK3, AT1G66430, HXK2, AT2G31390, AT3G59480, AT4G10260, HXK1, HKL3, AT5G51830, TIM, TPI, PDE345, FBA1, FBA6, FBA8, FBA7, FBA5, FBA2, FBA4, AT5G57655, F2KP

Subsystem: Fructose and mannose metabolism